blankName (MetNetComp/sbml2escher): Fatty acid oxidation (part 3 of 3)
Organism: Homo sapiens
441 reactions and 70 genes.

297. MAR03474, EC 6.2.1.3
   H+ + NADPH + 3-oxo-tetracosa-9,12,15,18-all-cis-tetraenoyl-CoA ⇌ NADP+ + 3(S)-hydroxy-tetracosa-12,15,18,21-all-cis-tetraenoyl-CoA  (endoplasmic reticulum)
   Genes: ELOVL1
   Evidence: PMID 10970790

298. MAR03479
   3(S)-hydroxy-tetracosa-12,15,18,21-all-cis-tetraenoyl-CoA ⇌ H2O + 2-trans-9,12,15,18-all-cis-tetracosapentaenoyl-CoA  (endoplasmic reticulum)
   Genes: ELOVL1
   Evidence: PMID 10970790

299. MAR03442
   H+ + NADPH + 2-trans-9,12,15,18-all-cis-tetracosapentaenoyl-CoA ⇌ (9Z,12Z,15Z,18Z)-tetracosatetraenoyl-CoA + NADP+  (endoplasmic reticulum)
   Genes: ELOVL1
   Evidence: PMID 10970790

300. MAR03535
   3(S)-hydroxy-tetracosa-12,15,18,21-all-cis-tetraenoyl-CoA ⇌ H2O + trans,cis,cis,cis,cis-2,12,15,18,21-tetracosapentaenoyl-CoA  (endoplasmic reticulum)
   Genes: ELOVL1
   Evidence: PMID 10970790

301. MAR03507
   H+ + NADPH + trans,cis,cis,cis,cis-2,12,15,18,21-tetracosapentaenoyl-CoA ⇌ 12,15,18,21-tetracosatetraenoyl-CoA + NADP+  (endoplasmic reticulum)
   Genes: ELOVL1
   Evidence: PMID 10970790

302. MAR03404, EC 1.2.1.48
   (5Z,8Z,11Z,14Z,17Z)-eicosapentaenoyl-CoA + H+ + malonyl-CoA → CO2 + CoA + 3-oxo-docosa-7,10,13,16,19-all-cis-pentaenoyl-CoA  (endoplasmic reticulum)
   Genes: ELOVL5 or ELOVL1 or ELOVL6 or ELOVL2
   Evidence: PMID 10970790

303. MAR03405, EC 6.2.1.24
   H+ + NADPH + 3-oxo-docosa-7,10,13,16,19-all-cis-pentaenoyl-CoA ⇌ NADP+ + 3(S)-hydroxy-docosa-7,10,13,16,19-all-cis-pentaenoyl-CoA  (endoplasmic reticulum)
   Genes: ELOVL1
   Evidence: PMID 10970790

304. MAR03410, EC 1.2.1.48
   3(S)-hydroxy-docosa-7,10,13,16,19-all-cis-pentaenoyl-CoA ⇌ H2O + 2-trans-7,10,13,16,19-all-cis-docosahexaenoyl-CoA  (endoplasmic reticulum)
   Genes: ELOVL1
   Evidence: PMID 10970790

305. MAR03403, EC 1.14.11.18
   H+ + NADPH + 2-trans-7,10,13,16,19-all-cis-docosahexaenoyl-CoA ⇌ (7Z,10Z,13Z,16Z,19Z)-docosapentaenoyl-CoA + NADP+  (endoplasmic reticulum)
   Genes: ELOVL1
   Evidence: PMID 10970790

306. MAR03415, EC 1.1.1.35
   (7Z,10Z,13Z,16Z,19Z)-docosapentaenoyl-CoA + H+ + malonyl-CoA → CO2 + CoA + 3-oxo-all-cis-6,9,12,15,18-tetracosapentaenoyl-CoA  (endoplasmic reticulum)
   Genes: ELOVL5 or ELOVL1 or ELOVL6 or ELOVL2
   Evidence: PMID 10970790

307. MAR03417, EC 1.3.3.6
   H+ + NADPH + 3-oxo-all-cis-6,9,12,15,18-tetracosapentaenoyl-CoA ⇌ NADP+ + 3(S)-hydroxy-tetracosa-9,12,15,18,21-all-cis-pentaenoyl-CoA  (endoplasmic reticulum)
   Genes: ELOVL1
   Evidence: PMID 10970790

308. MAR03418, EC 4.2.1.17
   3(S)-hydroxy-tetracosa-9,12,15,18,21-all-cis-pentaenoyl-CoA ⇌ H2O + 2-trans-9,12,15,18,21-all-cis-tetracosahexaenoyl-CoA  (endoplasmic reticulum)
   Genes: ELOVL1
   Evidence: PMID 10970790

309. MAR03412
   H+ + NADPH + 2-trans-9,12,15,18,21-all-cis-tetracosahexaenoyl-CoA ⇌ NADP+ + Tetracosa-9,12,15,18,21-All-Cis-Pentaenoyl Coenzyme A  (endoplasmic reticulum)
   Genes: ELOVL1
   Evidence: PMID 10970790

310. MAR03437
   (4Z,7Z,10Z,13Z,16Z,19Z)-docosahexaenoyl-CoA + 3 H+ + NADPH ⇌ (7Z,10Z,13Z,16Z)-docosatetraenoyl-CoA + NADP+  (cytosol)
   Evidence: PMID 10970790

311. MAR03439
   (7Z,10Z,13Z,16Z)-docosatetraenoyl-CoA + malonyl-CoA → CO2 + CoA + H+ + 3-oxo-all-cis-6,9,12,15,18-tetracosapentaenoyl-CoA  (cytosol)
   Genes: ELOVL5 or ELOVL4 or ELOVL6 or ELOVL2
   Evidence: PMID 10970790

312. MAR03438
   (4Z,7Z,10Z,13Z,16Z,19Z)-docosahexaenoyl-CoA + 3 H+ + NADPH ⇌ (7Z,10Z,13Z,16Z)-docosatetraenoyl-CoA + NADP+  (endoplasmic reticulum)
   Genes: ELOVL1
   Evidence: PMID 10970790

313. MAR03440, EC 1.1.1.50
   (7Z,10Z,13Z,16Z)-docosatetraenoyl-CoA + malonyl-CoA → CO2 + CoA + H+ + 3-oxo-all-cis-6,9,12,15,18-tetracosapentaenoyl-CoA  (endoplasmic reticulum)
   Genes: ELOVL5 or ELOVL1 or ELOVL6 or ELOVL2
   Evidence: PMID 10970790

314. MAR03443, EC 1.1.1.145
   arachidonyl-CoA + H+ + malonyl-CoA → CO2 + CoA + 3-oxo-docosa-7,10,13,16-all-cis-tetraenoyl-CoA  (endoplasmic reticulum)
   Genes: ELOVL5 or ELOVL1 or ELOVL6 or ELOVL2
   Evidence: PMID 10970790

315. MAR03451
   H+ + NADPH + 3-oxo-docosa-7,10,13,16-all-cis-tetraenoyl-CoA ⇌ NADP+ + 3(S)-hydroxy-docosa-7,10,13,16-all-cis-tetraenoyl-CoA  (endoplasmic reticulum)
   Genes: ELOVL1
   Evidence: PMID 10970790

316. MAR03465
   3(S)-hydroxy-docosa-7,10,13,16-all-cis-tetraenoyl-CoA ⇌ H2O + (2E,7Z,10Z,13Z,16Z)-docosapentaenoyl-CoA  (endoplasmic reticulum)
   Genes: ELOVL1
   Evidence: PMID 10970790

317. MAR03485
   H+ + linoleoyl-CoA + malonyl-CoA → CO2 + CoA + 3-oxoeicosa-cis,cis-11,14-dienoyl-CoA  (endoplasmic reticulum)
   Genes: ELOVL5 or ELOVL1 or ELOVL6 or ELOVL2
   Evidence: PMID 10970790

318. MAR03487
   H+ + NADPH + 3-oxoeicosa-cis,cis-11,14-dienoyl-CoA ⇌ NADP+ + (3S)-hydroxy-eicosa-cis,cis-11,14-dienoyl-CoA  (endoplasmic reticulum)
   Genes: ELOVL1
   Evidence: PMID 10970790

319. MAR03490
   (3S)-hydroxy-eicosa-cis,cis-11,14-dienoyl-CoA ⇌ H2O + trans,cis,cis-2,11,14-eicosatrienoyl-CoA  (endoplasmic reticulum)
   Genes: ELOVL1
   Evidence: PMID 10970790

320. MAR03492
   H+ + NADPH + trans,cis,cis-2,11,14-eicosatrienoyl-CoA ⇌ (11Z,14Z)-eicosadienoyl-CoA + NADP+  (endoplasmic reticulum)
   Genes: ELOVL1
   Evidence: PMID 10970790

321. Enoyl Coenzyme A Hydratase (MAR03756), EC 4.2.1.17
   3alpha,7alpha,12alpha-trihydroxy-5beta-cholest-24-enoyl-CoA + H2O ⇌ 24(R),25(R)-Varanoyl Coenzyme A  (peroxisome)
   Genes: EHHADH
   Evidence: PMID 10709654

322. 3-Hydroxyacyl Coenzyme A Dehydrogenase (MAR03764), EC 1.1.1.35
   NAD+ + 24(R),25(R)-Varanoyl Coenzyme A ⇌ 3alpha,7alpha,12alpha-trihydroxy-5beta-24-oxocholestanoyl-CoA + H+ + NADH  (peroxisome)
   Genes: EHHADH or HSD17B4
   Evidence: PMID 10709654

323. 3-Hydroxyacyl Coenzyme A Dehydrogenase (MAR03758), EC 1.1.1.35
   NAD+ + 24(R),25(R)-Varanoyl Coenzyme A ⇌ H+ + NADH + 24-Oxo-25(R)-Trihydroxycoprostanoyl Coenzyme A  (cytosol)
   Evidence: PMID 10709654

324. Acyl Coenzyme A Oxidase (MAR04001), EC 1.3.3.6
   FAD + Cis-6-Dodecenoyl Coenzyme A → FADH2 + trans,cis-lauro-2,6-dienoyl-CoA  (peroxisome)
   Genes: ACOX3 or ACOX1 or ACOX2
   Evidence: PMID 11356164, 7775433

325. Acyl Coenzyme A Oxidase (MAR04003), EC 1.3.3.6
   4-cis-decenoyl-CoA + O2 → 2-trans-4-cis-decadienoyl-CoA + H2O2  (mitochondria)
   Genes: ACOX1
   Evidence: PMID 11356164, 7775433

326. Reduction (C10:2->C10:1), Mitochondrial (MAR04970)
   2-trans-4-cis-decadienoyl-CoA + H+ + NADPH → NADP+ + trans-3-decenoyl-CoA  (mitochondria)
   Genes: DECR1
   Evidence: PMID 7818482

327. Transport of 2-Methylcrotonoyl Coenzyme A into Cytosol (MAR04438)
   tiglyl-CoA [mitochondria] ⇌ tiglyl-CoA [cytosol]
   Genes: DBI
   Evidence: PMID 20511713, 11859412, 16908521, 8001684

328. Transport of (R)-3-Hydroxybutanoyl Coenzyme A into Cytosol (MAR04439)
   (R)-3-hydroxybutanoyl-CoA [mitochondria] ⇌ (R)-3-hydroxybutanoyl-CoA [cytosol]
   Genes: DBI
   Evidence: PMID 20511713, 11859412, 16908521, 8001684

329. Transport of Decanoate (N-C10:0) into the E.R. by Diffusion (MAR04783)
   decanoic acid [cytosol] ⇌ decanoic acid [endoplasmic reticulum]
   Evidence: PMID 20086080, 16829065, 19801636, 10446294

330. Fatty Acid Omega Oxidation (Mc10->W-Ohmc10), Endoplasmatic Reticulum (MAR06348)
   H+ + NADPH + O2 + decanoic acid → H2O + NADP+ + W-Hydroxydecanoicacid  (endoplasmic reticulum)
   Genes: CYP4F2 and CYP4F3
   Evidence: PMID 8596483

331. Transport of W-Hydroxydecanoic Acid by Diffusion (MAR06724)
   W-Hydroxydecanoicacid [endoplasmic reticulum] ⇌ W-Hydroxydecanoicacid [cytosol]
   Evidence: PMID 10331655, 11478366

332. Fatty Acid Omega Oxidation (W-Ohmc10->Dc10) (MAR06376)
   H2O + 2 NAD+ + W-Hydroxydecanoicacid → 3 H+ + 2 NADH + Sebacicacid  (cytosol)
   Genes: ALDH3A2 and ADH5

333. Activation of Sebacic Acidd (MAR06804)
   ATP + CoA + Sebacicacid → AMP + PPi + Sebacoyl Coenzyme A  (cytosol)
   Evidence: PMID 16103133

334. Transport of Sebacic Acid into Cytosol (Diffusion) (MAR06805)
   Sebacicacid [peroxisome] ⇌ Sebacicacid [cytosol]
   Evidence: PMID 20086080, 16829065, 19801636, 10446294

335. Absorption Or Uptake of 13-Docosenoic Acid into Cells (MAR04805)
   ATP [cytosol] + cis-erucic acid [extracellular] + CoA [cytosol] → AMP [cytosol] + PPi [cytosol] + 13-Docosenoyl Coenzyme A [cytosol]
   Genes: SLC27A5 or SLC27A6 or SLC27A1 or SLC27A2 or SLC27A3 or SLC27A4
   Evidence: PMID 16868315, 17901542, 16357361, 17495600

336. Transport of Docosanoic Acid by Diffusion (MAR04807)
   behenic acid [cytosol] ⇌ behenic acid [endoplasmic reticulum]
   Evidence: PMID 10331655, 11478365

337. Fatty Acid Omega Oxidation by Hydroxylases (C22->C22Dc), Endoplasmatic Reticulum (MAR05425)
   behenic acid + 2 H+ + 3 NADPH + 3 O2 → 4 H2O + 3 NADP+ + Docosanedioicacid  (endoplasmic reticulum)
   Genes: CYP4F2 and CYP4F3
   Evidence: PMID 15716582, 19783438

338. Transport of Docosanedioic Acid by Diffusion (MAR04809)
   Docosanedioicacid [endoplasmic reticulum] ⇌ Docosanedioicacid [cytosol]
   Evidence: PMID 10331655, 11478366

339. Excretion of Docosanedioic Acid (MAR04813)
   Docosanedioicacid [cytosol] ⇌ Docosanedioicacid [extracellular]
   Evidence: PMID 15716582

340. Fatty Acid Omega Oxidation (C22->W-Ohc22), Endoplasmatic Reticulum (MAR05427)
   behenic acid + NADPH + O2 → H2O + NADP+ + W-Hydroxydocosanoicacid  (endoplasmic reticulum)
   Genes: CYP4F2 and CYP4F3
   Evidence: PMID 15716582, 19783438

341. Transport of W-Hydroxydocosanoic Acid by Diffusion (MAR06769)
   W-Hydroxydocosanoicacid [endoplasmic reticulum] ⇌ W-Hydroxydocosanoicacid [cytosol]
   Evidence: PMID 10331655, 11478366

342. Fatty Acid Omega Oxidation (W-Ohc22->C22Dc) (MAR06350)
   H2O + 2 NAD+ + W-Hydroxydocosanoicacid → 2 H+ + 2 NADH + Docosanedioicacid  (cytosol)
   Genes: ALDH3A2 and ADH5
   Evidence: PMID 15716582

343. Fatty Acid Beta Oxidation (C10:1->C8:0), Peroxisomal (MAR04968)
   (2E)-decenoyl-CoA + CoA + H2O + NAD+ → acetyl-CoA + H+ + NADH + octanoyl-CoA  (peroxisome)
   Genes: ACAA1 and EHHADH and HSD17B4
   Evidence: PMID 20558530

344. Fatty Acid Beta Xoidation (C12:1->C10), Peroxisomal (MAR05069)
   (2E)-dodecenoyl-CoA + CoA + H2O + NAD+ → acetyl-CoA + decanoyl-CoA + H+ + NADH  (peroxisome)
   Genes: ACAA1 and EHHADH and HSD17B4
   Evidence: PMID 10709653, 11296696, 11330072, 16766224

345. Fatty Acid Omega Oxidation (C16->W-Ohc16), Endoplasmatic Reticulum (MAR05341)
   H+ + NADPH + O2 + palmitate → H2O + NADP+ + 16-hydroxyhexadecanoic acid  (endoplasmic reticulum)
   Genes: CYP4F2 and CYP4F3
   Evidence: PMID 4703570, 9827430, 15060085

346. Transport of W-Hydroxypalmitic Acid by Diffusion (MAR06773)
   16-hydroxyhexadecanoic acid [endoplasmic reticulum] ⇌ 16-hydroxyhexadecanoic acid [cytosol]
   Evidence: PMID 10331655, 11478366

347. Fatty Acid Omega Oxidation (W-Ohc16->C16Dc) (MAR06349)
   16-hydroxyhexadecanoic acid + H2O + 2 NAD+ → 3 H+ + 2 NADH + Hexadecanediocacid  (cytosol)
   Genes: ALDH3A2 and ADH5
   Evidence: PMID 15060085, 4062873

348. Transport of Hexadecanedioc Acid by Diffusion (MAR06498)
   Hexadecanediocacid [cytosol] ⇌ Hexadecanediocacid [endoplasmic reticulum]
   Evidence: PMID 10331655, 11478366

349. Fatty Acid Activation (C16Dc), Endoplasmatic Reticulum (MAR05334)
   ATP + CoA + Hexadecanediocacid → AMP + PPi + Hexadecanedioyl Coenzyme A  (endoplasmic reticulum)
   Genes: ACSL5
   Evidence: PMID 15060085, 4062873

350. Transport of Hexadecanedioyl Coa (MAR06499)
   Hexadecanedioyl Coenzyme A [endoplasmic reticulum] ⇌ Hexadecanedioyl Coenzyme A [cytosol]
   Genes: DBI
   Evidence: PMID 20511713, 11859412, 16908521, 8001684

351. Transport of Hexadecanedioyl Coa (MAR06502)
   Hexadecanedioyl Coenzyme A [endoplasmic reticulum] → Hexadecanedioyl Coenzyme A [peroxisome]
   Genes: DBI
   Evidence: PMID 20511713, 11859412, 16908521, 8001684

352. Fatty Acid Beta Oxidation (C16Dc->C14Dc), Peroxisomal (MAR05331)
   CoA + FAD + H2O + NAD+ + Hexadecanedioyl Coenzyme A → acetyl-CoA + FADH2 + H+ + NADH + Tetradecanedioyl Coenzyme A  (peroxisome)
   Genes: ACAA1 and EHHADH and HSD17B4 and ACOX1
   Evidence: PMID 15060085, 9827430

353. Fatty Acid Beta Oxidation (C14Dc->C12Dc), Peroxisomal (MAR05182)
   CoA + FAD + H2O + NAD+ + Tetradecanedioyl Coenzyme A → acetyl-CoA + FADH2 + H+ + NADH + Dodecanedioyl Coenzyme A  (peroxisome)
   Genes: ACAA1 and EHHADH and HSD17B4 and ACOX1
   Evidence: PMID 15060085, 9827430, 12651823

354. Thioesterification of Dodecanedioyl Coenzyme A for Release into Cytosol (MAR04509)
   H2O + Dodecanedioyl Coenzyme A → CoA + H+ + Dodecanedioic Acid  (peroxisome)
   Genes: ACOT8
   Evidence: PMID 15007068, 18538142, 16141203

355. Transport of Dodecanedioic Acid by Diffusion (MAR04515)
   Dodecanedioic Acid [peroxisome] ⇌ Dodecanedioic Acid [cytosol]
   Evidence: PMID 20086080, 16829065, 19801636, 10446294

356. Activation of Dodecanedioic Acid (MAR04511)
   ATP + CoA + Dodecanedioic Acid → AMP + PPi + Dodecanedioyl Coenzyme A  (cytosol)
   Evidence: PMID 16103133

357. Fatty Acid Beta Oxidation (C12Dc->C10Dc), Peroxisomal (MAR05100)
   CoA + FAD + H2O + NAD+ + Dodecanedioyl Coenzyme A → acetyl-CoA + FADH2 + H+ + NADH + Sebacoyl Coenzyme A  (peroxisome)
   Genes: ACAA1 and EHHADH and HSD17B4 and ACOX1
   Evidence: PMID 15060085, 9827430, 20543534

358. Fatty Acid Beta Oxidation (C10Dc->C8Dc) (MAR05026)
   CoA + FAD + H2O + NAD+ + Sebacoyl Coenzyme A → acetyl-CoA + FADH2 + H+ + NADH + Suberyl Coenzyme A  (peroxisome)
   Genes: ACAA1 and EHHADH and HSD17B4 and ACOX1
   Evidence: PMID 15060085, 9827430

359. Fatty Acid Beta Oxidation (C8Dc->C6Dc), Peroxisomal (MAR06345)
   CoA + FAD + H2O + NAD+ + Suberyl Coenzyme A → acetyl-CoA + FADH2 + H+ + NADH + Adipoyl Coenzyme A  (peroxisome)
   Genes: ACAA1 and EHHADH and HSD17B4 and ACOX1
   Evidence: PMID 15060085, 9827430

360. Production of Adipoyl Carnitine (MAR04445)
   L-carnitine + Adipoyl Coenzyme A ⇌ CoA + Adipoyl Carnitine  (peroxisome)
   Genes: CROT
   Evidence: PMID 15060085, 18264800, 20560540

361. Thioesterification of Adipoyl Coenzyme A for Release into Cytosol (MAR04447)
   H2O + Adipoyl Coenzyme A → CoA + H+ + Adipic Acid  (peroxisome)
   Genes: ACOT8
   Evidence: PMID 15007068, 18538142, 16141203

362. Transport into Cytosol (Diffusion) (MAR04443)
   Adipic Acid [peroxisome] ⇌ Adipic Acid [cytosol]
   Evidence: PMID 20086080, 16829065, 19801636, 10446294

363. Activation of Adipic Acid for Formation of Adipoyl Carnitine (MAR04441)
   ATP + CoA + Adipic Acid → AMP + PPi + Adipoyl Coenzyme A  (cytosol)
   Evidence: PMID 16103133

364. Fatty Acid Beta Oxidation (C6Dc->C4Dc), Peroxisomal (MAR06285)
   CoA + FAD + H2O + NAD+ + Adipoyl Coenzyme A → acetyl-CoA + FADH2 + H+ + NADH + succinyl-CoA  (peroxisome)
   Genes: ACAA1 and EHHADH and HSD17B4 and ACOX1
   Evidence: PMID 15060085, 9827430

365. Production of Succinyl Carnitine (MAR06847)
   L-carnitine + succinyl-CoA ⇌ CoA + Succinyl Carnitine  (peroxisome)
   Genes: CROT
   Evidence: PMID 15060085, 18264800, 20560540

366. Thioesterification of Succinyl Coenzyme A for Release into Cytosol (MAR06852)
   H2O + succinyl-CoA → CoA + H+ + succinate  (peroxisome)
   Genes: ACOT8 or ACOT4
   Evidence: PMID 15007068, 18538142, 16141203

367. Formation of 3-Hydroxy-Adipoyl Coa (MAR11529), EC 1.3.3.6, 4.2.1.17
   FAD + H2O + Adipoyl Coenzyme A → FADH2 + 3-Hydroxy-Adipoyl Coenzyme A  (peroxisome)
   Genes: (EHHADH and ACOX1) or (ECH1 and ACOX1)
   Evidence: PMID 2739576
   Note: https://www.springer.com/gp/book/9789400957800

368. Formation of 3-Hydroxy-Adipate (MAR11530)
   H2O + 3-Hydroxy-Adipoyl Coenzyme A → CoA + H+ + 3-Hydroxy-Adipate  (peroxisome)
   Evidence: PMID 2739576
   Note: https://www.springer.com/gp/book/9789400957800

369. Thioesterification of Suberyl Coenzyme A for Release into Cytosol (MAR06777)
   H2O + Suberyl Coenzyme A → CoA + H+ + Suberic Acid  (peroxisome)
   Genes: ACOT8
   Evidence: PMID 15007068, 18538142, 16141203

370. Transport of Suberic Acid into Cytosol (Diffusion) (MAR06821)
   Suberic Acid [peroxisome] ⇌ Suberic Acid [cytosol]
   Evidence: PMID 20086080, 16829065, 19801636, 10446294

371. Activation of Suberic Acid for Formation of Suberyl Carnitine (MAR06833)
   ATP + CoA + Suberic Acid → AMP + PPi + Suberyl Coenzyme A  (cytosol)
   Evidence: PMID 16103133

372. Production of Suberyl Carnitine (MAR06832)
   L-carnitine + Suberyl Coenzyme A ⇌ CoA + Suberyl Carnitine  (peroxisome)
   Genes: CROT
   Evidence: PMID 15060085, 18264800, 20560540

373. Formation of 3-Hydoxy-Suberyl Coa (MAR11539), EC 1.3.3.6, 4.2.1.17
   FAD + H2O + Suberyl Coenzyme A → FADH2 + 3-Hydoxy-Suberyl Coenzyme A  (peroxisome)
   Genes: (EHHADH and ACOX1) or (ECH1 and ACOX1)

374. Formation of 3-Hydoxy-Suberic Acid (MAR11540)
   H2O + 3-Hydoxy-Suberyl Coenzyme A → CoA + H+ + 3-Hydoxy-Suberic Acid  (peroxisome)

375. Production of Sebacoyl Carnitine (MAR06809)
   L-carnitine + Sebacoyl Coenzyme A ⇌ CoA + Sebacoyl Carnitine  (peroxisome)
   Genes: CROT
   Evidence: PMID 15060085, 18264800, 20560540

376. Thioesterification of Sebacoylcoa for Release into Cytosol (MAR06810)
   H2O + Sebacoyl Coenzyme A → CoA + H+ + Sebacicacid  (peroxisome)
   Genes: ACOT8
   Evidence: PMID 15007068, 18538142, 16141203

377. Formation of 3-Hydroxy-Sebacoyl Coa (MAR11534), EC 1.3.3.6, 4.2.1.17
   FAD + H2O + Sebacoyl Coenzyme A → FADH2 + 3-Hydroxy-Sebacoyl Coenzyme A  (peroxisome)
   Genes: (EHHADH and ACOX1) or (ECH1 and ACOX1)
   Evidence: PMID 8295400, 14708889, 1444166

378. Formation of 3-Hydroxy-Sebacic Acid (MAR11535)
   H2O + 3-Hydroxy-Sebacoyl Coenzyme A → CoA + H+ + 3-Hydroxy-Sebacic Acid  (peroxisome)
   Evidence: PMID 8295400, 14708889, 1444166

379. Production of Dodecanedioyl Carnitine (MAR05106)
   L-carnitine + Dodecanedioyl Coenzyme A ⇌ CoA + Dodecanedioyl Carnitine  (peroxisome)
   Genes: CROT
   Evidence: PMID 15060085, 18264800, 20560540

380. Fatty Acid Beta Oxidation (C17->C15), Mitochondrial (MAR05343)
   CoA + FAD + H2O + heptadecanoyl-CoA + NAD+ → acetyl-CoA + FADH2 + H+ + NADH + pentadecanoyl-CoA  (mitochondria)
   Genes: ACADVL and HADHA and HADHB
   Evidence: PMID 18391478

381. Beta Oxidation of Long Chain Fatty Acid (Odd Chain) (MAR00755), EC 1.3.99.3
   6 CoA + 6 FAD + 6 H2O + 6 NAD+ + pentadecanoyl-CoA → 6 acetyl-CoA + 6 FADH2 + 6 H+ + 6 NADH + propanoyl-CoA  (mitochondria)
   Genes: ACADM or ACADS
   Evidence: PMID 2565344

382. Fatty Acid Beta Oxidation (C15->C13), Mitochondrial (MAR05185)
   CoA + FAD + H2O + NAD+ + pentadecanoyl-CoA → acetyl-CoA + FADH2 + H+ + NADH + tridecanoyl-CoA  (mitochondria)
   Genes: ACADVL and HADHA and HADHB
   Evidence: PMID 18391478

383. Fatty Acid Beta Oxidation (C13->C11), Mitochondrial (MAR05110)
   CoA + FAD + H2O + NAD+ + tridecanoyl-CoA → acetyl-CoA + FADH2 + H+ + NADH + undecanoyl-CoA  (mitochondria)
   Genes: ACADVL and HADHA and HADHB
   Evidence: PMID 18391478

384. Fatty Acid Beta Oxidation (C11->C9), Mitochondrial (MAR05030)
   CoA + FAD + H2O + NAD+ + undecanoyl-CoA → acetyl-CoA + FADH2 + H+ + NADH + nonanoyl-CoA  (mitochondria)
   Genes: ACADM and ECHS1 and HADH and ACAA2
   Evidence: PMID 18391478

385. Fatty Acid Beta Oxidation (C9->C7), Mitochondrial (MAR06347)
   CoA + FAD + H2O + NAD+ + nonanoyl-CoA → acetyl-CoA + FADH2 + H+ + heptanoyl-CoA + NADH  (mitochondria)
   Genes: ACADM and ECHS1 and HADH and ACAA2
   Evidence: PMID 18391478

386. Fatty Acid Beta Oxidation (C7->C5), Mitochondrial (MAR06319)
   CoA + FAD + H2O + heptanoyl-CoA + NAD+ → acetyl-CoA + FADH2 + H+ + NADH + pentanoyl-CoA  (mitochondria)
   Genes: ACADM and ECHS1 and HADH and ACAA2
   Evidence: PMID 18391478

387. Fatty Acid Beta Oxidation (C5->C3), Mitochondrial (MAR05988)
   CoA + FAD + H2O + NAD+ + pentanoyl-CoA → acetyl-CoA + FADH2 + H+ + NADH + propanoyl-CoA  (mitochondria)
   Genes: ACADS and ECHS1 and HADH and ACAA2
   Evidence: PMID 10200137

388. Fatty Acid Beta Oxidation (C22:5->C22:6), Mitochondrial (MAR05380)
   (4Z,7Z,10Z,13Z,16Z)-docosapentaenoyl-CoA + FAD → FADH2 + 2,4,7,10,13,16-Docosahexenoyl Coenzyme A  (mitochondria)
   Genes: ACADVL
   Evidence: PMID 17374501

389. Fatty Acid Beta Oxidation (C22:6->C22:5), Mitochondrial (MAR05404)
   H+ + NADPH + 2,4,7,10,13,16-Docosahexenoyl Coenzyme A → NADP+ + 3,7,10,13,16-Docosapentenoyl Coenzyme A  (mitochondria)
   Genes: DECR1
   Evidence: PMID 7818482

390. Isomerization (C22:5), Mitochondrial (MAR05383)
   3,7,10,13,16-Docosapentenoyl Coenzyme A → 2,7,10,13,16-Docosapentenoyl Coenzyme A  (mitochondria)
   Genes: ECI1
   Evidence: PMID 15351645

391. Fatty Acid Beta Oxidation (C22:5->C20:4), Mitochondrial (MAR05378)
   CoA + H2O + NAD+ + 2,7,10,13,16-Docosapentenoyl Coenzyme A → acetyl-CoA + H+ + NADH + 5,8,11,14-Eicosatetraenoyl Coenzyme A  (mitochondria)
   Genes: HADHA and HADHB
   Evidence: PMID 20195903, 20490924, 17143551

392. Fatty Acid Beta Oxidation (C20:4->C18:4), Mitochondrial (MAR05373)
   CoA + FAD + H2O + NAD+ + 5,8,11,14-Eicosatetraenoyl Coenzyme A → acetyl-CoA + FADH2 + H+ + NADH + 3,6,9,12-Octadecatetraenoyl Coenzyme A  (mitochondria)
   Genes: ACADVL and HADHA and HADHB
   Evidence: PMID 20195903, 20490924, 17143551

393. Isomerization of (C18:4), Mitochondrial (MAR05367)
   3,6,9,12-Octadecatetraenoyl Coenzyme A → 2,6,9,12-Octadecatetraenoyl Coenzyme A  (mitochondria)
   Genes: ECI1
   Evidence: PMID 15351645

394. Fatty Acid Beta Oxidation (C18:4->C16:3), Mitochondrial (MAR05360)
   CoA + H2O + NAD+ + 2,6,9,12-Octadecatetraenoyl Coenzyme A → (4Z,7Z,10Z)-hexadecatrienoyl-CoA + acetyl-CoA + H+ + NADH  (mitochondria)
   Genes: HADHA and HADHB
   Evidence: PMID 20195903, 20490924, 17143551

395. Fatty Acid Beta Oxidation (C22:6->C22:7), Mitochondrial (MAR05408)
   (4Z,7Z,10Z,13Z,16Z,19Z)-docosahexaenoyl-CoA + FAD → FADH2 + 2,4,7,10,13,16,19-Docosaheptenoyl Coenzyme A  (mitochondria)
   Genes: ACADVL
   Evidence: PMID 17374501

396. Fatty Acid Beta Oxidation (C22:7->C22:6), Mitochondrial (MAR05412)
   H+ + NADPH + 2,4,7,10,13,16,19-Docosaheptenoyl Coenzyme A → NADP+ + 3,7,10,13,16,19-Docosahexenoyl Coenzyme A  (mitochondria)
   Genes: DECR1
   Evidence: PMID 7818482

397. Isomerization (C22:6), Mitochondrial (MAR05410)
   3,7,10,13,16,19-Docosahexenoyl Coenzyme A → 2,7,10,13,16,19-Docosahexenoyl Coenzyme A  (mitochondria)
   Genes: ECI1
   Evidence: PMID 15351645

398. Fatty Acid Beta Oxidation (C22:6->C20:5), Mitochondrial (MAR05403)
   CoA + H2O + NAD+ + 2,7,10,13,16,19-Docosahexenoyl Coenzyme A → acetyl-CoA + H+ + NADH + 5,8,11,14,17-Eicosapentenoyl Coenzyme A  (mitochondria)
   Genes: ACADVL and HADHA and HADHB
   Evidence: PMID 20195903, 20490924, 17143551

399. Fatty Acid Beta Oxidation (C20:5->C18:5), Mitochondrial (MAR05376)
   CoA + FAD + H2O + NAD+ + 5,8,11,14,17-Eicosapentenoyl Coenzyme A → acetyl-CoA + FADH2 + H+ + NADH + 3,6,9,12,15-Octadecapentenoyl Coenzyme A  (mitochondria)
   Genes: ACADVL and HADHA and HADHB
   Evidence: PMID 20195903, 20490924, 17143551

400. Isomerization (C18:5), Mitochondrial (MAR05370)
   3,6,9,12,15-Octadecapentenoyl Coenzyme A → 2,6,9,12,15-Octadecapentenoyl Coenzyme A  (mitochondria)
   Genes: ECI1
   Evidence: PMID 15351645

401. Fatty Acid Beta Oxidation (C18:5->C16:4), Mitochondrial (MAR05369)
   CoA + H2O + NAD+ + 2,6,9,12,15-Octadecapentenoyl Coenzyme A → acetyl-CoA + H+ + NADH + 4,7,10,13-Hexadecatetraenoyl Coenzyme A  (mitochondria)
   Genes: ACADVL and HADHA and HADHB
   Evidence: PMID 20195903, 20490924, 17143551

402. Hydrolysis of 5, 8, 11, 14, 17-Eicosapentenoylcoa to 5, 8, 11, 14, 17-Eicosapentenoic Acid (MAR11752), EC 3.1.2.2
   H2O + 5,8,11,14,17-Eicosapentenoyl Coenzyme A → CoA + H+ + 5,8,11,14,17-Eicosapentenoic Acid  (mitochondria)
   Genes: ACOT7 or ACOT8 or ACOT13 or ACOT2
   Evidence: PMID 11755680

403. Fatty Acid Beta Oxidation (C24:1->C22:1), Peroxisomal (MAR05428)
   (15Z)-tetracosenoyl-CoA + CoA + FAD + H2O + NAD+ → acetyl-CoA + FADH2 + H+ + NADH + 13-Docosenoyl Coenzyme A  (peroxisome)
   Genes: ACAA1 and EHHADH and HSD17B4 and ACOX1
   Evidence: PMID 20626744

404. Fatty Acid Beta Oxidation (C22:1->C20:1), Peroxisomal (MAR05377)
   CoA + FAD + H2O + NAD+ + 13-Docosenoyl Coenzyme A → acetyl-CoA + FADH2 + H+ + NADH + 11-Eicosenoyl Coenzyme A  (peroxisome)
   Genes: ACAA1 and EHHADH and HSD17B4 and ACOX1
   Evidence: PMID 20626744

405. Fatty Acid Beta Xoidation (C20:1->C18:1), Peroxisomal (MAR05372)
   CoA + FAD + H2O + NAD+ + 11-Eicosenoyl Coenzyme A → acetyl-CoA + FADH2 + H+ + NADH + 9-Octadecenoyl Coenzyme A  (peroxisome)
   Genes: ACAA1 and EHHADH and HSD17B4 and ACOX1
   Evidence: PMID 20626744, 3821403

406. Fatty Acid Beta Xoidation (C18:1->C16:1), Peroxisomal (MAR05350)
   CoA + FAD + H2O + NAD+ + 9-Octadecenoyl Coenzyme A → 7-hexadecenoyl-CoA + acetyl-CoA + FADH2 + H+ + NADH  (peroxisome)
   Genes: ACAA1 and EHHADH and HSD17B4 and ACOX1
   Evidence: PMID 10709653, 11296696, 11330072, 16766224, 3821403

407. Fatty Acid Beta Xoidation (C16:1->C14:1), Peroxisomal (MAR05189)
   7-hexadecenoyl-CoA + CoA + FAD + H2O + NAD+ → 5-tetradecenoyl-CoA + acetyl-CoA + FADH2 + H+ + NADH  (peroxisome)
   Genes: ACAA1 and EHHADH and HSD17B4 and ACOX1
   Evidence: PMID 10709653, 11296696, 11330072, 16766224

408. Fatty Acid Beta Xoidation (C14:1->C12:1), Peroxisomal (MAR05119)
   5-tetradecenoyl-CoA + CoA + FAD + H2O + NAD+ → (3Z)-dodecenoyl-CoA + acetyl-CoA + FADH2 + H+ + NADH  (peroxisome)
   Genes: ACAA1 and EHHADH and HSD17B4 and ACOX1
   Evidence: PMID 10709653, 11296696, 11330072, 16766224

409. Fatty Acid Beta Oxidation (C5->C5Oh), Mitochondrial (MAR05999)
   3-methylcrotonyl-CoA + H2O → 3-Hydroxyisovaleryl Coenzyme A  (mitochondria)
   Genes: AUH
   Evidence: PMID 8582058

410. Transport of 3-Hydroxyisovalerylcoa from Mitochondria into the Cytosol (MAR06503)
   3-Hydroxyisovaleryl Coenzyme A [mitochondria] ⇌ 3-Hydroxyisovaleryl Coenzyme A [cytosol]
   Genes: DBI
   Evidence: PMID 20511713, 11859412, 16908521, 8001684

411. Fatty Acid Beta Oxidation (C9Br->C7Br), Mitochondrial (MAR06346)
   CoA + FAD + H2O + NAD+ + 4,8-Dimethylnonanoyl Coenzyme A → acetyl-CoA + FADH2 + H+ + NADH + 2,6-Dimethyl Heptanoyl Coenzyme A  (mitochondria)
   Evidence: PMID 9469587, 9714723, 11591435

412. Fatty Acid Beta Oxidation Trans (C18:2->C16:2), Mitochondrial (MAR06452)
   (6Z,9Z)-octadecadienoyl-CoA + CoA + FAD + H2O + NAD+ → acetyl-CoA + FADH2 + H+ + NADH + Trans7,10-Hexadecadienoyl Coenzyme A  (mitochondria)
   Genes: ACADVL and HADHA and HADHB
   Evidence: PMID 20195903, 20490924, 17143551

413. Fatty Acid Beta Oxidation (C16:2->C16:2Oh), Mitochondrial (MAR05192)
   FAD + H2O + Trans7,10-Hexadecadienoyl Coenzyme A → FADH2 + 3-Hydroxy Trans7,10-Hexadecadienoyl Coenzyme A  (mitochondria)
   Genes: ACADVL and HADHA
   Evidence: PMID 21281499

414. Transport of 3-Hydroxy Trans7, 10-Hexadecadienoylcoa from Mitochondria into Cytosol (MAR04616)
   3-Hydroxy Trans7,10-Hexadecadienoyl Coenzyme A [mitochondria] ⇌ 3-Hydroxy Trans7,10-Hexadecadienoyl Coenzyme A [cytosol]
   Genes: DBI
   Evidence: PMID 20511713, 11859412, 16908521, 8001684

415. Fatty Acid Beta Oxidation Trans (C16:2->C14:2), Mitochondrial (MAR06449)
   CoA + FAD + H2O + NAD+ + Trans7,10-Hexadecadienoyl Coenzyme A → acetyl-CoA + FADH2 + H+ + NADH + Trans5,8Tetradecadienoyl Coenzyme A  (mitochondria)
   Genes: ACADVL and HADHA and HADHB
   Evidence: PMID 20195903, 20490924, 17143551

416. Fatty Acid Beta Oxidation (C14:2->C14:2Oh), Mitochondrial (MAR05176)
   FAD + H2O + Trans5,8Tetradecadienoyl Coenzyme A → FADH2 + 3-Hydroxy Trans5,8Tetradecadienoyl Coenzyme A  (mitochondria)
   Genes: ACADVL and HADHA
   Evidence: PMID 21281499

417. Transport of 3-Hydroxytetradeca Dienoyl Coenzyme A from Mitochondria into Cytosol (MAR04578)
   3-Hydroxy Trans5,8Tetradecadienoyl Coenzyme A [mitochondria] ⇌ 3-Hydroxy Trans5,8Tetradecadienoyl Coenzyme A [cytosol]
   Genes: DBI
   Evidence: PMID 20511713, 11859412, 16908521, 8001684

418. Fatty Acid Beta Oxidation Trans (C14:2->C12:2), Mitochondrial (MAR06437)
   CoA + FAD + H2O + NAD+ + Trans5,8Tetradecadienoyl Coenzyme A → acetyl-CoA + FADH2 + H+ + NADH + Trans3,6Dodecadienoyl Coenzyme A  (mitochondria)
   Genes: ACADVL and HADHA and HADHB
   Evidence: PMID 20195903, 20490924, 17143551

419. Isomerization Trans (C12:2), Mitochondrial (MAR06418)
   Trans3,6Dodecadienoyl Coenzyme A → Trans2,6Dodecadienoyl Coenzyme A  (mitochondria)
   Genes: ECI1
   Evidence: PMID 15351645

420. Fatty Acid Beta Oxidation Trans (C12:2->C10:1), Mitochondrial (MAR06407)
   CoA + H2O + NAD+ + Trans2,6Dodecadienoyl Coenzyme A → acetyl-CoA + H+ + NADH + Trans4Decenoyl Coenzyme A  (mitochondria)
   Genes: ECHS1 and HADH and ACAA2
   Evidence: PMID 20195903, 20490924, 17143551

421. Fatty Acid Beta Oxidation Trans (C10:1->C10:2), Mitochondrial (MAR06378)
   FAD + Trans4Decenoyl Coenzyme A → FADH2 + Cis2Trans4Decadienoyl Coenzyme A  (mitochondria)
   Genes: ACADM
   Evidence: PMID 15337167

422. Fatty Acid Beta Oxidation Trans (C10:2->C10:1), Mitochondrial (MAR06390)
   H+ + NADPH + Cis2Trans4Decadienoyl Coenzyme A → NADP+ + trans-3-decenoyl-CoA  (mitochondria)
   Genes: DECR1
   Evidence: PMID 7818482

423. Hydrolysis of Trans7, 10-Hexadecadienoylcoa to 7Z, 10Z-Hexadecadienoic Acid (MAR11736), EC 3.1.2.2
   H2O + Trans7,10-Hexadecadienoyl Coenzyme A → CoA + H+ + 7Z,10Z-Hexadecadienoic Acid  (mitochondria)
   Genes: ACOT7 or ACOT8 or ACOT13 or ACOT2
   Evidence: PMID 11755680

424. Transport of Glutaryl Coenzyme A from Mitochondria into Cytosol (MAR06485)
   glutaryl-CoA [mitochondria] ⇌ glutaryl-CoA [cytosol]
   Genes: DBI
   Evidence: PMID 20511713, 11859412, 16908521, 8001684

425. Transport of (S)-3-Hydroxydecanoyl Coenzyme A from Mitochondria into the Cytosol (MAR06487)
   (S)-hydroxydecanoyl-CoA [mitochondria] ⇌ (S)-hydroxydecanoyl-CoA [cytosol]
   Genes: DBI
   Evidence: PMID 20511713, 11859412, 16908521, 8001684

426. Transport of Isovaleryl Coenzyme A from Mitochondria into Cytosol (MAR06593)
   isovaleryl-CoA [mitochondria] → isovaleryl-CoA [cytosol]
   Genes: DBI
   Evidence: PMID 20511713, 11859412, 16908521, 8001684

427. Uptake of Vaccenic Acid (MAR06604)
   ATP [cytosol] + cis-vaccenic acid [extracellular] + CoA [cytosol] → AMP [cytosol] + PPi [cytosol] + 11-Octadecenoyl Coenzyme A [cytosol]
   Genes: SLC27A5 or SLC27A6 or SLC27A1 or SLC27A2 or SLC27A3 or SLC27A4
   Evidence: PMID 16868315, 17901542, 16357361, 17495600

428. Activation of Succinate (MAR06846)
   ATP + CoA + succinate → AMP + PPi + succinyl-CoA  (cytosol)
   Evidence: PMID 16103133

429. Acylcoa Hydrolase, Cis, Cis-11, 14-Eicosadienoyl Coenzyme A (MAR09948), EC 3.1.2.2
   (11Z,14Z)-eicosadienoyl-CoA + H2O → CoA + H+ + Cis,Cis-11,14-Eicosadienoic Acid  (cytosol)

430. Hydrolysis of Tetradecadienoyl Coenzyme A to Cis-5, 8-Tetradecadienoic Acid (MAR09950), EC 3.1.2.2
   H2O + Tetradecadienoyl Coenzyme A → CoA + H+ + Cia-5,8, Tetradecadienoic Acid  (cytosol)

431. Hydrolysis of Fatty Acyl Coenzyme A (14:1) (MAR11294)
   H2O + Tetradecenoyl Coenzyme A (N-C14:1) → (9E)-tetradecenoic acid + CoA + H+  (cytosol)
   Genes: ACOT1

432. Hexanoyl-CoA hydrolase (MAR11544), EC 3.1.2.2
   H2O + hexanoyl-CoA → CoA + H+ + hexanoic acid  (cytosol)
   Genes: ACOT12
   Evidence: PMID 8371066
   Note: https://www.springer.com/gp/book/9789400957800

433. Formation of 5-Hydroxy-Hexanoate (MAR11545)
   H+ + hexanoic acid + NADPH + O2 → H2O + NADP+ + 5-Hydroxyhexanoic Acid  (cytosol)
   Evidence: PMID 8371066
   Note: https://www.springer.com/gp/book/9789400957800

434. Formation of 7-Hydroxy-Octanoate (MAR11548)
   H+ + NADPH + O2 + octanoic acid → H2O + NADP+ + 7-Hydroxy-Octanoate  (cytosol)
   Evidence: PMID 8799296, 2094705

435. Formation of Ethylmalonyl Coa (MAR11551)
   butyryl-CoA + CO2 → H+ + Ethylmalonyl Coenzyme A  (cytosol)
   Evidence: PMID 500826, 8283379, 22133302, 8725270

436. Formation of Ethylmalonic Acid (MAR11552)
   H2O + Ethylmalonyl Coenzyme A → CoA + H+ + Ethylmalonic Acid  (cytosol)
   Evidence: PMID 500826, 8283379, 22133302, 8725270

437. Formation of Methyl-Succinyl Coa (MAR11558), EC 1.1.1.27
   Ethylmalonyl Coenzyme A → Methyl-Succinyl Coenzyme A  (cytosol)
   Evidence: PMID 8799296, 2094705

438. Formation of Methyl-Succinate (MAR11559)
   H2O + Methyl-Succinyl Coenzyme A → CoA + H+ + Methyl-Succinate  (cytosol)
   Evidence: PMID 8799296, 2094705

439. Dehydrogenation of Heptadecanoyl Coa (MAR11744), EC 1.3.8.8
   FAD + heptadecanoyl-CoA → FADH2 + Trans-Delta-2-Heptadecanoyl Coenzyme A  (mitochondria)
   Genes: ACADL
   Note: Harpers illustrated Biochemistry (2009) 28th edition ISBN:9781282335806

440. Hydrolysis of Heptadecenoyl Coa (MAR11745), EC 3.1.2.2
   H2O + Trans-Delta-2-Heptadecanoyl Coenzyme A → CoA + H+ + Trans-Delta-2-Heptadecanoic Acid  (mitochondria)
   Genes: ACOT7 or ACOT8 or ACOT13 or ACOT2
   Evidence: PMID 11755680

441. Hydrolysis of Trans, Cis, Cis-2, 11, 14-Eicosatrienoyl Coenzyme A to Trans, Cis, Cis-2, 11, 14-Eicosatrienoic Acid (MAR11749), EC 3.1.2.2
   H2O + trans,cis,cis-2,11,14-eicosatrienoyl-CoA → CoA + H+ + Trans,Cis,Cis-2,11,14-Eicosatrienoic Acid  (cytosol)
   Genes: ACOT7 or ACOT13 or ACOT11 or ACOT1
   Evidence: PMID 11755680